Reactions with no subsystem in Saccharomyces cerevisiae S288C (part 20 of 121)
Subsystem of pcSecYeast_NG (edkerk/pcSecYeastSpecies), a genome-scale metabolic model of Saccharomyces cerevisiae S288C. It holds 21536 reactions and 874 genes.

3902. PI 3,5-P2 phosphatase (1-18:0, 2-16:1), cytoplasm
   H2O + 1-phosphatidyl-1D-myo-inositol 3,5-bisphosphate (1-18:0, 2-16:1) => phosphate + 1-phosphatidyl-1D-myo-inositol 3-phosphate (1-18:0, 2-16:1)  (cytoplasm)
   Genes: INP53

3903. PI 3,5-P2 phosphatase (1-18:1, 2-16:1), cytoplasm
   H2O + 1-phosphatidyl-1D-myo-inositol 3,5-bisphosphate (1-18:1, 2-16:1) => phosphate + 1-phosphatidyl-1D-myo-inositol 3-phosphate (1-18:1, 2-16:1)  (cytoplasm)
   Genes: INP52

3904. PI 3-P phosphatase (1-18:1, 2-16:1), cytoplasm
   H2O + 1-phosphatidyl-1D-myo-inositol 3-phosphate (1-18:1, 2-16:1) => phosphate + 1-phosphatidyl-1D-myo-inositol (1-18:1, 2-16:1)  (cytoplasm)
   Genes: YMR1

3905. 1-phosphatidyl-1D-myo-inositol (1-18:1, 2-16:1) [cytoplasm] SLIME rxn
   1-phosphatidyl-1D-myo-inositol (1-18:1, 2-16:1) => 0.835066 1-phosphatidyl-1D-myo-inositol backbone + 0.254413 C16:1 chain + 0.282467 C18:1 chain  (cytoplasm)

3906. PI 3-P phosphatase (1-18:1, 2-16:1), cytoplasm
   H2O + 1-phosphatidyl-1D-myo-inositol 3-phosphate (1-18:1, 2-16:1) => phosphate + 1-phosphatidyl-1D-myo-inositol (1-18:1, 2-16:1)  (cytoplasm)
   Genes: INP52

3907. PI 3-P phosphatase (1-18:1, 2-16:1), cytoplasm
   H2O + 1-phosphatidyl-1D-myo-inositol 3-phosphate (1-18:1, 2-16:1) => phosphate + 1-phosphatidyl-1D-myo-inositol (1-18:1, 2-16:1)  (cytoplasm)
   Genes: INP53

3908. PI 3,5-P2 phosphatase (1-18:1, 2-16:1), cytoplasm
   H2O + 1-phosphatidyl-1D-myo-inositol 3,5-bisphosphate (1-18:1, 2-16:1) => phosphate + 1-phosphatidyl-1D-myo-inositol 3-phosphate (1-18:1, 2-16:1)  (cytoplasm)
   Genes: INP53

3909. PI 3,5-P2 phosphatase (1-16:0, 2-18:1), cytoplasm
   H2O + 1-phosphatidyl-1D-myo-inositol 3,5-bisphosphate (1-16:0, 2-18:1) => phosphate + 1-phosphatidyl-1D-myo-inositol 3-phosphate (1-16:0, 2-18:1)  (cytoplasm)
   Genes: INP52

3910. PI 3-P phosphatase (1-16:0, 2-18:1), cytoplasm
   H2O + 1-phosphatidyl-1D-myo-inositol 3-phosphate (1-16:0, 2-18:1) => phosphate + 1-phosphatidyl-1D-myo-inositol (1-16:0, 2-18:1)  (cytoplasm)
   Genes: YMR1

3911. 1-phosphatidyl-1D-myo-inositol (1-16:0, 2-18:1) [cytoplasm] SLIME rxn
   1-phosphatidyl-1D-myo-inositol (1-16:0, 2-18:1) => 0.837082 1-phosphatidyl-1D-myo-inositol backbone + 0.256429 C16:0 chain + 0.282467 C18:1 chain  (cytoplasm)

3912. PI 3-P phosphatase (1-16:0, 2-18:1), cytoplasm
   H2O + 1-phosphatidyl-1D-myo-inositol 3-phosphate (1-16:0, 2-18:1) => phosphate + 1-phosphatidyl-1D-myo-inositol (1-16:0, 2-18:1)  (cytoplasm)
   Genes: INP52

3913. PI 3-P phosphatase (1-16:0, 2-18:1), cytoplasm
   H2O + 1-phosphatidyl-1D-myo-inositol 3-phosphate (1-16:0, 2-18:1) => phosphate + 1-phosphatidyl-1D-myo-inositol (1-16:0, 2-18:1)  (cytoplasm)
   Genes: INP53

3914. PI 3,5-P2 phosphatase (1-16:0, 2-18:1), cytoplasm
   H2O + 1-phosphatidyl-1D-myo-inositol 3,5-bisphosphate (1-16:0, 2-18:1) => phosphate + 1-phosphatidyl-1D-myo-inositol 3-phosphate (1-16:0, 2-18:1)  (cytoplasm)
   Genes: INP53

3915. PI 3,5-P2 phosphatase (1-16:1, 2-18:1), cytoplasm
   H2O + 1-phosphatidyl-1D-myo-inositol 3,5-bisphosphate (1-16:1, 2-18:1) => phosphate + 1-phosphatidyl-1D-myo-inositol 3-phosphate (1-16:1, 2-18:1)  (cytoplasm)
   Genes: INP52

3916. PI 3-P phosphatase (1-16:1, 2-18:1), cytoplasm
   H2O + 1-phosphatidyl-1D-myo-inositol 3-phosphate (1-16:1, 2-18:1) => phosphate + 1-phosphatidyl-1D-myo-inositol (1-16:1, 2-18:1)  (cytoplasm)
   Genes: YMR1

3917. 1-phosphatidyl-1D-myo-inositol (1-16:1, 2-18:1) [cytoplasm] SLIME rxn
   1-phosphatidyl-1D-myo-inositol (1-16:1, 2-18:1) => 0.835066 1-phosphatidyl-1D-myo-inositol backbone + 0.254413 C16:1 chain + 0.282467 C18:1 chain  (cytoplasm)

3918. PI 3-P phosphatase (1-16:1, 2-18:1), cytoplasm
   H2O + 1-phosphatidyl-1D-myo-inositol 3-phosphate (1-16:1, 2-18:1) => phosphate + 1-phosphatidyl-1D-myo-inositol (1-16:1, 2-18:1)  (cytoplasm)
   Genes: INP52

3919. PI 3-P phosphatase (1-16:1, 2-18:1), cytoplasm
   H2O + 1-phosphatidyl-1D-myo-inositol 3-phosphate (1-16:1, 2-18:1) => phosphate + 1-phosphatidyl-1D-myo-inositol (1-16:1, 2-18:1)  (cytoplasm)
   Genes: INP53

3920. PI 3,5-P2 phosphatase (1-16:1, 2-18:1), cytoplasm
   H2O + 1-phosphatidyl-1D-myo-inositol 3,5-bisphosphate (1-16:1, 2-18:1) => phosphate + 1-phosphatidyl-1D-myo-inositol 3-phosphate (1-16:1, 2-18:1)  (cytoplasm)
   Genes: INP53

3921. PI 3,5-P2 phosphatase (1-18:0, 2-18:1), cytoplasm
   H2O + 1-phosphatidyl-1D-myo-inositol 3,5-bisphosphate (1-18:0, 2-18:1) => phosphate + 1-phosphatidyl-1D-myo-inositol 3-phosphate (1-18:0, 2-18:1)  (cytoplasm)
   Genes: INP52

3922. PI 3-P phosphatase (1-18:0, 2-18:1), cytoplasm
   H2O + 1-phosphatidyl-1D-myo-inositol 3-phosphate (1-18:0, 2-18:1) => phosphate + 1-phosphatidyl-1D-myo-inositol (1-18:0, 2-18:1)  (cytoplasm)
   Genes: YMR1

3923. 1-phosphatidyl-1D-myo-inositol (1-18:0, 2-18:1) [cytoplasm] SLIME rxn
   1-phosphatidyl-1D-myo-inositol (1-18:0, 2-18:1) => 0.284483 C18:0 chain + 0.865136 1-phosphatidyl-1D-myo-inositol backbone + 0.282467 C18:1 chain  (cytoplasm)

3924. PI 3-P phosphatase (1-18:0, 2-18:1), cytoplasm
   H2O + 1-phosphatidyl-1D-myo-inositol 3-phosphate (1-18:0, 2-18:1) => phosphate + 1-phosphatidyl-1D-myo-inositol (1-18:0, 2-18:1)  (cytoplasm)
   Genes: INP52

3925. PI 3-P phosphatase (1-18:0, 2-18:1), cytoplasm
   H2O + 1-phosphatidyl-1D-myo-inositol 3-phosphate (1-18:0, 2-18:1) => phosphate + 1-phosphatidyl-1D-myo-inositol (1-18:0, 2-18:1)  (cytoplasm)
   Genes: INP53

3926. PI 3,5-P2 phosphatase (1-18:0, 2-18:1), cytoplasm
   H2O + 1-phosphatidyl-1D-myo-inositol 3,5-bisphosphate (1-18:0, 2-18:1) => phosphate + 1-phosphatidyl-1D-myo-inositol 3-phosphate (1-18:0, 2-18:1)  (cytoplasm)
   Genes: INP53

3927. PI 3,5-P2 phosphatase (1-18:1, 2-18:1), cytoplasm
   H2O + 1-phosphatidyl-1D-myo-inositol 3,5-bisphosphate (1-18:1, 2-18:1) => phosphate + 1-phosphatidyl-1D-myo-inositol 3-phosphate (1-18:1, 2-18:1)  (cytoplasm)
   Genes: INP52

3928. PI 3-P phosphatase (1-18:1, 2-18:1), cytoplasm
   H2O + 1-phosphatidyl-1D-myo-inositol 3-phosphate (1-18:1, 2-18:1) => phosphate + 1-phosphatidyl-1D-myo-inositol (1-18:1, 2-18:1)  (cytoplasm)
   Genes: YMR1

3929. 1-phosphatidyl-1D-myo-inositol (1-18:1, 2-18:1) [cytoplasm] SLIME rxn
   1-phosphatidyl-1D-myo-inositol (1-18:1, 2-18:1) => 0.86312 1-phosphatidyl-1D-myo-inositol backbone + 0.564934 C18:1 chain  (cytoplasm)

3930. PI 3-P phosphatase (1-18:1, 2-18:1), cytoplasm
   H2O + 1-phosphatidyl-1D-myo-inositol 3-phosphate (1-18:1, 2-18:1) => phosphate + 1-phosphatidyl-1D-myo-inositol (1-18:1, 2-18:1)  (cytoplasm)
   Genes: INP52

3931. PI 3-P phosphatase (1-18:1, 2-18:1), cytoplasm
   H2O + 1-phosphatidyl-1D-myo-inositol 3-phosphate (1-18:1, 2-18:1) => phosphate + 1-phosphatidyl-1D-myo-inositol (1-18:1, 2-18:1)  (cytoplasm)
   Genes: INP53

3932. PI 3,5-P2 phosphatase (1-18:1, 2-18:1), cytoplasm
   H2O + 1-phosphatidyl-1D-myo-inositol 3,5-bisphosphate (1-18:1, 2-18:1) => phosphate + 1-phosphatidyl-1D-myo-inositol 3-phosphate (1-18:1, 2-18:1)  (cytoplasm)
   Genes: INP53

3933. PI 4,5-P2 phosphatase (1-16:0, 2-16:1), cytoplasm
   H2O + 1-phosphatidyl-1D-myo-inositol 4,5-bisphosphate (1-16:0, 2-16:1) => phosphate + 1-phosphatidyl-1D-myo-inositol 4-phosphate (1-16:0, 2-16:1)  (cytoplasm)
   Genes: INP51

3934. PI 4-P phosphatase (1-16:0, 2-16:1), cytoplasm
   H2O + 1-phosphatidyl-1D-myo-inositol 4-phosphate (1-16:0, 2-16:1) => phosphate + 1-phosphatidyl-1D-myo-inositol (1-16:0, 2-16:1)  (cytoplasm)
   Genes: INP52

3935. PI 4-P phosphatase (1-16:0, 2-16:1), cytoplasm
   H2O + 1-phosphatidyl-1D-myo-inositol 4-phosphate (1-16:0, 2-16:1) => phosphate + 1-phosphatidyl-1D-myo-inositol (1-16:0, 2-16:1)  (cytoplasm)
   Genes: INP53

3936. PI 4,5-P2 phosphatase (1-16:0, 2-16:1), cytoplasm
   H2O + 1-phosphatidyl-1D-myo-inositol 4,5-bisphosphate (1-16:0, 2-16:1) => phosphate + 1-phosphatidyl-1D-myo-inositol 4-phosphate (1-16:0, 2-16:1)  (cytoplasm)
   Genes: INP52

3937. PI 4,5-P2 phosphatase (1-16:0, 2-16:1), cytoplasm
   H2O + 1-phosphatidyl-1D-myo-inositol 4,5-bisphosphate (1-16:0, 2-16:1) => phosphate + 1-phosphatidyl-1D-myo-inositol 4-phosphate (1-16:0, 2-16:1)  (cytoplasm)
   Genes: INP53

3938. PI 4,5-P2 phosphatase (1-16:1, 2-16:1), cytoplasm
   H2O + 1-phosphatidyl-1D-myo-inositol 4,5-bisphosphate (1-16:1, 2-16:1) => phosphate + 1-phosphatidyl-1D-myo-inositol 4-phosphate (1-16:1, 2-16:1)  (cytoplasm)
   Genes: INP51

3939. PI 4-P phosphatase (1-16:1, 2-16:1), cytoplasm
   H2O + 1-phosphatidyl-1D-myo-inositol 4-phosphate (1-16:1, 2-16:1) => phosphate + 1-phosphatidyl-1D-myo-inositol (1-16:1, 2-16:1)  (cytoplasm)
   Genes: INP52

3940. PI 4-P phosphatase (1-16:1, 2-16:1), cytoplasm
   H2O + 1-phosphatidyl-1D-myo-inositol 4-phosphate (1-16:1, 2-16:1) => phosphate + 1-phosphatidyl-1D-myo-inositol (1-16:1, 2-16:1)  (cytoplasm)
   Genes: INP53

3941. PI 4,5-P2 phosphatase (1-16:1, 2-16:1), cytoplasm
   H2O + 1-phosphatidyl-1D-myo-inositol 4,5-bisphosphate (1-16:1, 2-16:1) => phosphate + 1-phosphatidyl-1D-myo-inositol 4-phosphate (1-16:1, 2-16:1)  (cytoplasm)
   Genes: INP52

3942. PI 4,5-P2 phosphatase (1-16:1, 2-16:1), cytoplasm
   H2O + 1-phosphatidyl-1D-myo-inositol 4,5-bisphosphate (1-16:1, 2-16:1) => phosphate + 1-phosphatidyl-1D-myo-inositol 4-phosphate (1-16:1, 2-16:1)  (cytoplasm)
   Genes: INP53

3943. PI 4,5-P2 phosphatase (1-18:0, 2-16:1), cytoplasm
   H2O + 1-phosphatidyl-1D-myo-inositol 4,5-bisphosphate (1-18:0, 2-16:1) => phosphate + 1-phosphatidyl-1D-myo-inositol 4-phosphate (1-18:0, 2-16:1)  (cytoplasm)
   Genes: INP51

3944. PI 4-P phosphatase (1-18:0, 2-16:1), cytoplasm
   H2O + 1-phosphatidyl-1D-myo-inositol 4-phosphate (1-18:0, 2-16:1) => phosphate + 1-phosphatidyl-1D-myo-inositol (1-18:0, 2-16:1)  (cytoplasm)
   Genes: INP52

3945. PI 4-P phosphatase (1-18:0, 2-16:1), cytoplasm
   H2O + 1-phosphatidyl-1D-myo-inositol 4-phosphate (1-18:0, 2-16:1) => phosphate + 1-phosphatidyl-1D-myo-inositol (1-18:0, 2-16:1)  (cytoplasm)
   Genes: INP53

3946. PI 4,5-P2 phosphatase (1-18:0, 2-16:1), cytoplasm
   H2O + 1-phosphatidyl-1D-myo-inositol 4,5-bisphosphate (1-18:0, 2-16:1) => phosphate + 1-phosphatidyl-1D-myo-inositol 4-phosphate (1-18:0, 2-16:1)  (cytoplasm)
   Genes: INP52

3947. PI 4,5-P2 phosphatase (1-18:0, 2-16:1), cytoplasm
   H2O + 1-phosphatidyl-1D-myo-inositol 4,5-bisphosphate (1-18:0, 2-16:1) => phosphate + 1-phosphatidyl-1D-myo-inositol 4-phosphate (1-18:0, 2-16:1)  (cytoplasm)
   Genes: INP53

3948. PI 4,5-P2 phosphatase (1-18:1, 2-16:1), cytoplasm
   H2O + 1-phosphatidyl-1D-myo-inositol 4,5-bisphosphate (1-18:1, 2-16:1) => phosphate + 1-phosphatidyl-1D-myo-inositol 4-phosphate (1-18:1, 2-16:1)  (cytoplasm)
   Genes: INP51

3949. PI 4-P phosphatase (1-18:1, 2-16:1), cytoplasm
   H2O + 1-phosphatidyl-1D-myo-inositol 4-phosphate (1-18:1, 2-16:1) => phosphate + 1-phosphatidyl-1D-myo-inositol (1-18:1, 2-16:1)  (cytoplasm)
   Genes: INP52

3950. PI 4-P phosphatase (1-18:1, 2-16:1), cytoplasm
   H2O + 1-phosphatidyl-1D-myo-inositol 4-phosphate (1-18:1, 2-16:1) => phosphate + 1-phosphatidyl-1D-myo-inositol (1-18:1, 2-16:1)  (cytoplasm)
   Genes: INP53

3951. PI 4,5-P2 phosphatase (1-18:1, 2-16:1), cytoplasm
   H2O + 1-phosphatidyl-1D-myo-inositol 4,5-bisphosphate (1-18:1, 2-16:1) => phosphate + 1-phosphatidyl-1D-myo-inositol 4-phosphate (1-18:1, 2-16:1)  (cytoplasm)
   Genes: INP52

3952. PI 4,5-P2 phosphatase (1-18:1, 2-16:1), cytoplasm
   H2O + 1-phosphatidyl-1D-myo-inositol 4,5-bisphosphate (1-18:1, 2-16:1) => phosphate + 1-phosphatidyl-1D-myo-inositol 4-phosphate (1-18:1, 2-16:1)  (cytoplasm)
   Genes: INP53

3953. PI 4,5-P2 phosphatase (1-16:0, 2-18:1), cytoplasm
   H2O + 1-phosphatidyl-1D-myo-inositol 4,5-bisphosphate (1-16:0, 2-18:1) => phosphate + 1-phosphatidyl-1D-myo-inositol 4-phosphate (1-16:0, 2-18:1)  (cytoplasm)
   Genes: INP51

3954. PI 4-P phosphatase (1-16:0, 2-18:1), cytoplasm
   H2O + 1-phosphatidyl-1D-myo-inositol 4-phosphate (1-16:0, 2-18:1) => phosphate + 1-phosphatidyl-1D-myo-inositol (1-16:0, 2-18:1)  (cytoplasm)
   Genes: INP52

3955. PI 4-P phosphatase (1-16:0, 2-18:1), cytoplasm
   H2O + 1-phosphatidyl-1D-myo-inositol 4-phosphate (1-16:0, 2-18:1) => phosphate + 1-phosphatidyl-1D-myo-inositol (1-16:0, 2-18:1)  (cytoplasm)
   Genes: INP53

3956. PI 4,5-P2 phosphatase (1-16:0, 2-18:1), cytoplasm
   H2O + 1-phosphatidyl-1D-myo-inositol 4,5-bisphosphate (1-16:0, 2-18:1) => phosphate + 1-phosphatidyl-1D-myo-inositol 4-phosphate (1-16:0, 2-18:1)  (cytoplasm)
   Genes: INP52

3957. PI 4,5-P2 phosphatase (1-16:0, 2-18:1), cytoplasm
   H2O + 1-phosphatidyl-1D-myo-inositol 4,5-bisphosphate (1-16:0, 2-18:1) => phosphate + 1-phosphatidyl-1D-myo-inositol 4-phosphate (1-16:0, 2-18:1)  (cytoplasm)
   Genes: INP53

3958. PI 4,5-P2 phosphatase (1-16:1, 2-18:1), cytoplasm
   H2O + 1-phosphatidyl-1D-myo-inositol 4,5-bisphosphate (1-16:1, 2-18:1) => phosphate + 1-phosphatidyl-1D-myo-inositol 4-phosphate (1-16:1, 2-18:1)  (cytoplasm)
   Genes: INP51

3959. PI 4-P phosphatase (1-16:1, 2-18:1), cytoplasm
   H2O + 1-phosphatidyl-1D-myo-inositol 4-phosphate (1-16:1, 2-18:1) => phosphate + 1-phosphatidyl-1D-myo-inositol (1-16:1, 2-18:1)  (cytoplasm)
   Genes: INP52

3960. PI 4-P phosphatase (1-16:1, 2-18:1), cytoplasm
   H2O + 1-phosphatidyl-1D-myo-inositol 4-phosphate (1-16:1, 2-18:1) => phosphate + 1-phosphatidyl-1D-myo-inositol (1-16:1, 2-18:1)  (cytoplasm)
   Genes: INP53

3961. PI 4,5-P2 phosphatase (1-16:1, 2-18:1), cytoplasm
   H2O + 1-phosphatidyl-1D-myo-inositol 4,5-bisphosphate (1-16:1, 2-18:1) => phosphate + 1-phosphatidyl-1D-myo-inositol 4-phosphate (1-16:1, 2-18:1)  (cytoplasm)
   Genes: INP52

3962. PI 4,5-P2 phosphatase (1-16:1, 2-18:1), cytoplasm
   H2O + 1-phosphatidyl-1D-myo-inositol 4,5-bisphosphate (1-16:1, 2-18:1) => phosphate + 1-phosphatidyl-1D-myo-inositol 4-phosphate (1-16:1, 2-18:1)  (cytoplasm)
   Genes: INP53

3963. PI 4,5-P2 phosphatase (1-18:0, 2-18:1), cytoplasm
   H2O + 1-phosphatidyl-1D-myo-inositol 4,5-bisphosphate (1-18:0, 2-18:1) => phosphate + 1-phosphatidyl-1D-myo-inositol 4-phosphate (1-18:0, 2-18:1)  (cytoplasm)
   Genes: INP51

3964. PI 4-P phosphatase (1-18:0, 2-18:1), cytoplasm
   H2O + 1-phosphatidyl-1D-myo-inositol 4-phosphate (1-18:0, 2-18:1) => phosphate + 1-phosphatidyl-1D-myo-inositol (1-18:0, 2-18:1)  (cytoplasm)
   Genes: INP52

3965. PI 4-P phosphatase (1-18:0, 2-18:1), cytoplasm
   H2O + 1-phosphatidyl-1D-myo-inositol 4-phosphate (1-18:0, 2-18:1) => phosphate + 1-phosphatidyl-1D-myo-inositol (1-18:0, 2-18:1)  (cytoplasm)
   Genes: INP53

3966. PI 4,5-P2 phosphatase (1-18:0, 2-18:1), cytoplasm
   H2O + 1-phosphatidyl-1D-myo-inositol 4,5-bisphosphate (1-18:0, 2-18:1) => phosphate + 1-phosphatidyl-1D-myo-inositol 4-phosphate (1-18:0, 2-18:1)  (cytoplasm)
   Genes: INP52

3967. PI 4,5-P2 phosphatase (1-18:0, 2-18:1), cytoplasm
   H2O + 1-phosphatidyl-1D-myo-inositol 4,5-bisphosphate (1-18:0, 2-18:1) => phosphate + 1-phosphatidyl-1D-myo-inositol 4-phosphate (1-18:0, 2-18:1)  (cytoplasm)
   Genes: INP53

3968. PI 4,5-P2 phosphatase (1-18:1, 2-18:1), cytoplasm
   H2O + 1-phosphatidyl-1D-myo-inositol 4,5-bisphosphate (1-18:1, 2-18:1) => phosphate + 1-phosphatidyl-1D-myo-inositol 4-phosphate (1-18:1, 2-18:1)  (cytoplasm)
   Genes: INP51

3969. PI 4-P phosphatase (1-18:1, 2-18:1), cytoplasm
   H2O + 1-phosphatidyl-1D-myo-inositol 4-phosphate (1-18:1, 2-18:1) => phosphate + 1-phosphatidyl-1D-myo-inositol (1-18:1, 2-18:1)  (cytoplasm)
   Genes: INP52

3970. PI 4-P phosphatase (1-18:1, 2-18:1), cytoplasm
   H2O + 1-phosphatidyl-1D-myo-inositol 4-phosphate (1-18:1, 2-18:1) => phosphate + 1-phosphatidyl-1D-myo-inositol (1-18:1, 2-18:1)  (cytoplasm)
   Genes: INP53

3971. PI 4,5-P2 phosphatase (1-18:1, 2-18:1), cytoplasm
   H2O + 1-phosphatidyl-1D-myo-inositol 4,5-bisphosphate (1-18:1, 2-18:1) => phosphate + 1-phosphatidyl-1D-myo-inositol 4-phosphate (1-18:1, 2-18:1)  (cytoplasm)
   Genes: INP52

3972. PI 4,5-P2 phosphatase (1-18:1, 2-18:1), cytoplasm
   H2O + 1-phosphatidyl-1D-myo-inositol 4,5-bisphosphate (1-18:1, 2-18:1) => phosphate + 1-phosphatidyl-1D-myo-inositol 4-phosphate (1-18:1, 2-18:1)  (cytoplasm)
   Genes: INP53

3973. PI 4,5-P2 phosphatase (1-16:0, 2-16:1), ER membrane
   H2O + 1-phosphatidyl-1D-myo-inositol 4,5-bisphosphate (1-16:0, 2-16:1) => phosphate + 1-phosphatidyl-1D-myo-inositol 4-phosphate (1-16:0, 2-16:1)  (endoplasmic reticulum membrane)
   Genes: INP54

3974. PI 4-P phosphatase (1-16:0, 2-16:1), ER membrane
   H2O + 1-phosphatidyl-1D-myo-inositol 4-phosphate (1-16:0, 2-16:1) => phosphate + 1-phosphatidyl-1D-myo-inositol (1-16:0, 2-16:1)  (endoplasmic reticulum membrane)
   Genes: SAC1

3975. PI 4,5-P2 phosphatase (1-16:1, 2-16:1), ER membrane
   H2O + 1-phosphatidyl-1D-myo-inositol 4,5-bisphosphate (1-16:1, 2-16:1) => phosphate + 1-phosphatidyl-1D-myo-inositol 4-phosphate (1-16:1, 2-16:1)  (endoplasmic reticulum membrane)
   Genes: INP54

3976. PI 4-P phosphatase (1-16:1, 2-16:1), ER membrane
   H2O + 1-phosphatidyl-1D-myo-inositol 4-phosphate (1-16:1, 2-16:1) => phosphate + 1-phosphatidyl-1D-myo-inositol (1-16:1, 2-16:1)  (endoplasmic reticulum membrane)
   Genes: SAC1

3977. PI 4,5-P2 phosphatase (1-18:0, 2-16:1), ER membrane
   H2O + 1-phosphatidyl-1D-myo-inositol 4,5-bisphosphate (1-18:0, 2-16:1) => phosphate + 1-phosphatidyl-1D-myo-inositol 4-phosphate (1-18:0, 2-16:1)  (endoplasmic reticulum membrane)
   Genes: INP54

3978. PI 4-P phosphatase (1-18:0, 2-16:1), ER membrane
   H2O + 1-phosphatidyl-1D-myo-inositol 4-phosphate (1-18:0, 2-16:1) => phosphate + 1-phosphatidyl-1D-myo-inositol (1-18:0, 2-16:1)  (endoplasmic reticulum membrane)
   Genes: SAC1

3979. PI 4,5-P2 phosphatase (1-18:1, 2-16:1), ER membrane
   H2O + 1-phosphatidyl-1D-myo-inositol 4,5-bisphosphate (1-18:1, 2-16:1) => phosphate + 1-phosphatidyl-1D-myo-inositol 4-phosphate (1-18:1, 2-16:1)  (endoplasmic reticulum membrane)
   Genes: INP54

3980. PI 4-P phosphatase (1-18:1, 2-16:1), ER membrane
   H2O + 1-phosphatidyl-1D-myo-inositol 4-phosphate (1-18:1, 2-16:1) => phosphate + 1-phosphatidyl-1D-myo-inositol (1-18:1, 2-16:1)  (endoplasmic reticulum membrane)
   Genes: SAC1

3981. PI 4,5-P2 phosphatase (1-16:0, 2-18:1), ER membrane
   H2O + 1-phosphatidyl-1D-myo-inositol 4,5-bisphosphate (1-16:0, 2-18:1) => phosphate + 1-phosphatidyl-1D-myo-inositol 4-phosphate (1-16:0, 2-18:1)  (endoplasmic reticulum membrane)
   Genes: INP54

3982. PI 4-P phosphatase (1-16:0, 2-18:1), ER membrane
   H2O + 1-phosphatidyl-1D-myo-inositol 4-phosphate (1-16:0, 2-18:1) => phosphate + 1-phosphatidyl-1D-myo-inositol (1-16:0, 2-18:1)  (endoplasmic reticulum membrane)
   Genes: SAC1

3983. PI 4,5-P2 phosphatase (1-16:1, 2-18:1), ER membrane
   H2O + 1-phosphatidyl-1D-myo-inositol 4,5-bisphosphate (1-16:1, 2-18:1) => phosphate + 1-phosphatidyl-1D-myo-inositol 4-phosphate (1-16:1, 2-18:1)  (endoplasmic reticulum membrane)
   Genes: INP54

3984. PI 4-P phosphatase (1-16:1, 2-18:1), ER membrane
   H2O + 1-phosphatidyl-1D-myo-inositol 4-phosphate (1-16:1, 2-18:1) => phosphate + 1-phosphatidyl-1D-myo-inositol (1-16:1, 2-18:1)  (endoplasmic reticulum membrane)
   Genes: SAC1

3985. PI 4,5-P2 phosphatase (1-18:0, 2-18:1), ER membrane
   H2O + 1-phosphatidyl-1D-myo-inositol 4,5-bisphosphate (1-18:0, 2-18:1) => phosphate + 1-phosphatidyl-1D-myo-inositol 4-phosphate (1-18:0, 2-18:1)  (endoplasmic reticulum membrane)
   Genes: INP54

3986. PI 4-P phosphatase (1-18:0, 2-18:1), ER membrane
   H2O + 1-phosphatidyl-1D-myo-inositol 4-phosphate (1-18:0, 2-18:1) => phosphate + 1-phosphatidyl-1D-myo-inositol (1-18:0, 2-18:1)  (endoplasmic reticulum membrane)
   Genes: SAC1

3987. PI 4,5-P2 phosphatase (1-18:1, 2-18:1), ER membrane
   H2O + 1-phosphatidyl-1D-myo-inositol 4,5-bisphosphate (1-18:1, 2-18:1) => phosphate + 1-phosphatidyl-1D-myo-inositol 4-phosphate (1-18:1, 2-18:1)  (endoplasmic reticulum membrane)
   Genes: INP54

3988. PI 4-P phosphatase (1-18:1, 2-18:1), ER membrane
   H2O + 1-phosphatidyl-1D-myo-inositol 4-phosphate (1-18:1, 2-18:1) => phosphate + 1-phosphatidyl-1D-myo-inositol (1-18:1, 2-18:1)  (endoplasmic reticulum membrane)
   Genes: SAC1

3989. lysoPA phosphatase (16:0), cytoplasm
   H2O + 1-acyl-sn-glycerol 3-phosphate (16:0) => phosphate + 1-monoglyceride (16:0)  (cytoplasm)
   Genes: PHM8

3990. lysoPA phosphatase (16:1), cytoplasm
   H2O + 1-acyl-sn-glycerol 3-phosphate (16:1) => phosphate + 1-monoglyceride (16:1)  (cytoplasm)
   Genes: PHM8

3991. lysoPA phosphatase (18:0), cytoplasm
   H2O + 1-acyl-sn-glycerol 3-phosphate (18:0) => phosphate + 1-monoglyceride (18:0)  (cytoplasm)
   Genes: PHM8

3992. lysoPA phosphatase (18:1), cytoplasm
   H2O + 1-acyl-sn-glycerol 3-phosphate (18:1) => phosphate + 1-monoglyceride (18:1)  (cytoplasm)
   Genes: PHM8

3993. lysoPA phosphatase (16:0), vacuolar membrane
   H2O + 1-acyl-sn-glycerol 3-phosphate (16:0) => phosphate + 1-monoglyceride (16:0)  (vacuolar membrane)
   Genes: DPP1

3994. lysoPA phosphatase (16:1), vacuolar membrane
   H2O + 1-acyl-sn-glycerol 3-phosphate (16:1) => phosphate + 1-monoglyceride (16:1)  (vacuolar membrane)
   Genes: DPP1

3995. lysoPA phosphatase (18:0), vacuolar membrane
   H2O + 1-acyl-sn-glycerol 3-phosphate (18:0) => phosphate + 1-monoglyceride (18:0)  (vacuolar membrane)
   Genes: DPP1

3996. lysoPA phosphatase (18:1), vacuolar membrane
   H2O + 1-acyl-sn-glycerol 3-phosphate (18:1) => phosphate + 1-monoglyceride (18:1)  (vacuolar membrane)
   Genes: DPP1

3997. lysoPA phosphatase (16:0), Golgi membrane
   H2O + 1-acyl-sn-glycerol 3-phosphate (16:0) => phosphate + 1-monoglyceride (16:0)  (Golgi membrane)
   Genes: LPP1

3998. lysoPA phosphatase (16:1), Golgi membrane
   H2O + 1-acyl-sn-glycerol 3-phosphate (16:1) => phosphate + 1-monoglyceride (16:1)  (Golgi membrane)
   Genes: LPP1

3999. lysoPA phosphatase (18:0), Golgi membrane
   H2O + 1-acyl-sn-glycerol 3-phosphate (18:0) => phosphate + 1-monoglyceride (18:0)  (Golgi membrane)
   Genes: LPP1

4000. lysoPA phosphatase (18:1), Golgi membrane
   H2O + 1-acyl-sn-glycerol 3-phosphate (18:1) => phosphate + 1-monoglyceride (18:1)  (Golgi membrane)
   Genes: LPP1

4001. ergosteryl ester hydrolase (16:1), lipid particle
   ergosteryl palmitoleate + H2O => ergosterol + H+ + palmitoleate  (lipid particle)
   Genes: TGL1

4002. fatty-acid--CoA ligase (hexadecenoate), lipid particle
   CoA + ATP + palmitoleate => diphosphate + AMP + palmitoleoyl-CoA(4-)  (lipid particle)
   Genes: FAA4

4003. fatty-acid--CoA ligase (hexadecenoate), lipid particle
   diphosphate + AMP + palmitoleoyl-CoA(4-) => CoA + ATP + palmitoleate  (lipid particle)
   Genes: FAA4

4004. fatty-acid--CoA ligase (hexadecenoate), lipid particle
   CoA + ATP + palmitoleate => diphosphate + AMP + palmitoleoyl-CoA(4-)  (lipid particle)
   Genes: FAA1

4005. fatty-acid--CoA ligase (hexadecenoate), lipid particle
   diphosphate + AMP + palmitoleoyl-CoA(4-) => CoA + ATP + palmitoleate  (lipid particle)
   Genes: FAA1

4006. glycerol-3-phosphate acyltransferase (16:1), lipid particle
   palmitoleoyl-CoA(4-) + glycerol 3-phosphate => CoA + 1-acyl-sn-glycerol 3-phosphate (16:1)  (lipid particle)
   Genes: GPT2

4007. 1-acyl-sn-glycerol-3-phosphate acyltransferase (1-16:1, 2-18:1), lipid particle
   oleoyl-CoA + 1-acyl-sn-glycerol 3-phosphate (16:1) => CoA + phosphatidate (1-16:1, 2-18:1)  (lipid particle)
   Genes: SLC1

4008. 1-acyl-sn-glycerol-3-phosphate acyltransferase (1-16:1, 2-18:1), lipid particle
   oleoyl-CoA + 1-acyl-sn-glycerol 3-phosphate (16:1) => CoA + phosphatidate (1-16:1, 2-18:1)  (lipid particle)
   Genes: TGL4

4009. 1-acyl-sn-glycerol-3-phosphate acyltransferase (1-16:1, 2-18:1), lipid particle
   oleoyl-CoA + 1-acyl-sn-glycerol 3-phosphate (16:1) => CoA + phosphatidate (1-16:1, 2-18:1)  (lipid particle)
   Genes: TGL5

4010. dihydroxyacetone phosphate acyltransferase (16:1), lipid particle
   palmitoleoyl-CoA(4-) + dihydroxyacetone phosphate => CoA + acylglycerone phosphate (16:1)  (lipid particle)
   Genes: GPT2

4011. acyl dhap reductase (16:1), lipid particle
   H+ + acylglycerone phosphate (16:1) + NADPH => 1-acyl-sn-glycerol 3-phosphate (16:1) + NADP(+)  (lipid particle)
   Genes: AYR1

4012. diacylglycerol acyltransferase (1-16:0, 2-16:1, 3-16:1), lipid particle
   palmitoleoyl-CoA(4-) + diglyceride (1-16:0, 2-16:1) => CoA + triglyceride (1-16:0, 2-16:1, 3-16:1)  (lipid particle)
   Genes: DGA1

4013. TAG lipase (1-16:0, 2-16:1, 3-16:1), lipid particle
   triglyceride (1-16:0, 2-16:1, 3-16:1) + H2O => H+ + palmitoleate + diglyceride (1-16:0, 2-16:1)  (lipid particle)
   Genes: LDH1

4014. diacylglycerol acyltransferase (1-16:0, 2-16:1, 3-16:0), lipid particle
   palmitoyl-CoA + diglyceride (1-16:0, 2-16:1) => CoA + triglyceride (1-16:0, 2-16:1, 3-16:0)  (lipid particle)
   Genes: DGA1

4015. TAG lipase (1-16:0, 2-16:1, 3-16:0), lipid particle
   triglyceride (1-16:0, 2-16:1, 3-16:0) + H2O => H+ + palmitate + diglyceride (1-16:0, 2-16:1)  (lipid particle)
   Genes: LDH1

4016. fatty-acid--CoA ligase (hexadecanoate), lipid particle
   CoA + ATP + palmitate => diphosphate + AMP + palmitoyl-CoA  (lipid particle)
   Genes: FAA4

4017. fatty-acid--CoA ligase (hexadecanoate), lipid particle
   diphosphate + AMP + palmitoyl-CoA => CoA + ATP + palmitate  (lipid particle)
   Genes: FAA4

4018. fatty-acid--CoA ligase (hexadecanoate), lipid particle
   CoA + ATP + palmitate => diphosphate + AMP + palmitoyl-CoA  (lipid particle)
   Genes: FAA1

4019. fatty-acid--CoA ligase (hexadecanoate), lipid particle
   diphosphate + AMP + palmitoyl-CoA => CoA + ATP + palmitate  (lipid particle)
   Genes: FAA1

4020. glycerol-3-phosphate acyltransferase (16:0), lipid particle
   palmitoyl-CoA + glycerol 3-phosphate => CoA + 1-acyl-sn-glycerol 3-phosphate (16:0)  (lipid particle)
   Genes: GPT2

4021. 1-acyl-sn-glycerol-3-phosphate acyltransferase (1-16:0, 2-18:1), lipid particle
   oleoyl-CoA + 1-acyl-sn-glycerol 3-phosphate (16:0) => CoA + phosphatidate (1-16:0, 2-18:1)  (lipid particle)
   Genes: SLC1

4022. 1-acyl-sn-glycerol-3-phosphate acyltransferase (1-16:0, 2-18:1), lipid particle
   oleoyl-CoA + 1-acyl-sn-glycerol 3-phosphate (16:0) => CoA + phosphatidate (1-16:0, 2-18:1)  (lipid particle)
   Genes: TGL4

4023. 1-acyl-sn-glycerol-3-phosphate acyltransferase (1-16:0, 2-18:1), lipid particle
   oleoyl-CoA + 1-acyl-sn-glycerol 3-phosphate (16:0) => CoA + phosphatidate (1-16:0, 2-18:1)  (lipid particle)
   Genes: TGL5

4024. dihydroxyacetone phosphate acyltransferase (16:0), lipid particle
   palmitoyl-CoA + dihydroxyacetone phosphate => CoA + acylglycerone phosphate (16:0)  (lipid particle)
   Genes: GPT2

4025. acyl dhap reductase (16:0), lipid particle
   H+ + acylglycerone phosphate (16:0) + NADPH => 1-acyl-sn-glycerol 3-phosphate (16:0) + NADP(+)  (lipid particle)
   Genes: AYR1

4026. diacylglycerol acyltransferase (1-16:0, 2-18:1, 3-16:0), lipid particle
   palmitoyl-CoA + diglyceride (1-16:0, 2-18:1) => CoA + triglyceride (1-16:0, 2-18:1, 3-16:0)  (lipid particle)
   Genes: DGA1

4027. TAG lipase (1-16:0, 2-18:1, 3-16:0), lipid particle
   triglyceride (1-16:0, 2-18:1, 3-16:0) + H2O => H+ + palmitate + diglyceride (1-16:0, 2-18:1)  (lipid particle)
   Genes: LDH1

4028. diacylglycerol acyltransferase (1-16:0, 2-18:1, 3-16:1), lipid particle
   palmitoleoyl-CoA(4-) + diglyceride (1-16:0, 2-18:1) => CoA + triglyceride (1-16:0, 2-18:1, 3-16:1)  (lipid particle)
   Genes: DGA1

4029. TAG lipase (1-16:0, 2-18:1, 3-16:1), lipid particle
   triglyceride (1-16:0, 2-18:1, 3-16:1) + H2O => H+ + palmitoleate + diglyceride (1-16:0, 2-18:1)  (lipid particle)
   Genes: LDH1

4030. diacylglycerol acyltransferase (1-16:0, 2-18:1, 3-18:0), lipid particle
   stearoyl-CoA + diglyceride (1-16:0, 2-18:1) => CoA + triglyceride (1-16:0, 2-18:1, 3-18:0)  (lipid particle)
   Genes: DGA1

4031. TAG lipase (1-16:0, 2-18:1, 3-18:0), lipid particle
   triglyceride (1-16:0, 2-18:1, 3-18:0) + H2O => H+ + stearate + diglyceride (1-16:0, 2-18:1)  (lipid particle)
   Genes: LDH1

4032. fatty-acid--CoA ligase (octadecanoate), lipid particle
   CoA + ATP + stearate => diphosphate + AMP + stearoyl-CoA  (lipid particle)
   Genes: FAA4

4033. fatty-acid--CoA ligase (octadecanoate), lipid particle
   diphosphate + AMP + stearoyl-CoA => CoA + ATP + stearate  (lipid particle)
   Genes: FAA4

4034. fatty-acid--CoA ligase (octadecanoate), lipid particle
   CoA + ATP + stearate => diphosphate + AMP + stearoyl-CoA  (lipid particle)
   Genes: FAA1

4035. fatty-acid--CoA ligase (octadecanoate), lipid particle
   diphosphate + AMP + stearoyl-CoA => CoA + ATP + stearate  (lipid particle)
   Genes: FAA1

4036. glycerol-3-phosphate acyltransferase (18:0), lipid particle
   stearoyl-CoA + glycerol 3-phosphate => CoA + 1-acyl-sn-glycerol 3-phosphate (18:0)  (lipid particle)
   Genes: GPT2

4037. 1-acyl-sn-glycerol-3-phosphate acyltransferase (1-18:0, 2-18:1), lipid particle
   oleoyl-CoA + 1-acyl-sn-glycerol 3-phosphate (18:0) => CoA + phosphatidate (1-18:0, 2-18:1)  (lipid particle)
   Genes: SLC1

4038. 1-acyl-sn-glycerol-3-phosphate acyltransferase (1-18:0, 2-18:1), lipid particle
   oleoyl-CoA + 1-acyl-sn-glycerol 3-phosphate (18:0) => CoA + phosphatidate (1-18:0, 2-18:1)  (lipid particle)
   Genes: TGL4

4039. 1-acyl-sn-glycerol-3-phosphate acyltransferase (1-18:0, 2-18:1), lipid particle
   oleoyl-CoA + 1-acyl-sn-glycerol 3-phosphate (18:0) => CoA + phosphatidate (1-18:0, 2-18:1)  (lipid particle)
   Genes: TGL5

4040. dihydroxyacetone phosphate acyltransferase (18:0), lipid particle
   stearoyl-CoA + dihydroxyacetone phosphate => CoA + acylglycerone phosphate (18:0)  (lipid particle)
   Genes: GPT2

4041. acyl dhap reductase (18:0), lipid particle
   H+ + acylglycerone phosphate (18:0) + NADPH => 1-acyl-sn-glycerol 3-phosphate (18:0) + NADP(+)  (lipid particle)
   Genes: AYR1

4042. diacylglycerol acyltransferase (1-16:0, 2-16:1, 3-18:0), lipid particle
   stearoyl-CoA + diglyceride (1-16:0, 2-16:1) => CoA + triglyceride (1-16:0, 2-16:1, 3-18:0)  (lipid particle)
   Genes: DGA1

4043. TAG lipase (1-16:0, 2-16:1, 3-18:0), lipid particle
   triglyceride (1-16:0, 2-16:1, 3-18:0) + H2O => H+ + stearate + diglyceride (1-16:0, 2-16:1)  (lipid particle)
   Genes: LDH1

4044. diacylglycerol acyltransferase (1-16:0, 2-16:1, 3-18:1), lipid particle
   oleoyl-CoA + diglyceride (1-16:0, 2-16:1) => CoA + triglyceride (1-16:0, 2-16:1, 3-18:1)  (lipid particle)
   Genes: DGA1

4045. TAG lipase (1-16:0, 2-16:1, 3-18:1), lipid particle
   triglyceride (1-16:0, 2-16:1, 3-18:1) + H2O => H+ + oleate + diglyceride (1-16:0, 2-16:1)  (lipid particle)
   Genes: LDH1

4046. fatty-acid--CoA ligase (octadecenoate), lipid particle
   CoA + ATP + oleate => diphosphate + AMP + oleoyl-CoA  (lipid particle)
   Genes: FAA4

4047. fatty-acid--CoA ligase (octadecenoate), lipid particle
   diphosphate + AMP + oleoyl-CoA => CoA + ATP + oleate  (lipid particle)
   Genes: FAA4

4048. fatty-acid--CoA ligase (octadecenoate), lipid particle
   CoA + ATP + oleate => diphosphate + AMP + oleoyl-CoA  (lipid particle)
   Genes: FAA1

4049. fatty-acid--CoA ligase (octadecenoate), lipid particle
   diphosphate + AMP + oleoyl-CoA => CoA + ATP + oleate  (lipid particle)
   Genes: FAA1

4050. glycerol-3-phosphate acyltransferase (18:1), lipid particle
   oleoyl-CoA + glycerol 3-phosphate => CoA + 1-acyl-sn-glycerol 3-phosphate (18:1)  (lipid particle)
   Genes: GPT2

4051. 1-acyl-sn-glycerol-3-phosphate acyltransferase (1-18:1, 2-18:1), lipid particle
   oleoyl-CoA + 1-acyl-sn-glycerol 3-phosphate (18:1) => CoA + phosphatidate (1-18:1, 2-18:1)  (lipid particle)
   Genes: SLC1

4052. 1-acyl-sn-glycerol-3-phosphate acyltransferase (1-18:1, 2-18:1), lipid particle
   oleoyl-CoA + 1-acyl-sn-glycerol 3-phosphate (18:1) => CoA + phosphatidate (1-18:1, 2-18:1)  (lipid particle)
   Genes: TGL4

4053. 1-acyl-sn-glycerol-3-phosphate acyltransferase (1-18:1, 2-18:1), lipid particle
   oleoyl-CoA + 1-acyl-sn-glycerol 3-phosphate (18:1) => CoA + phosphatidate (1-18:1, 2-18:1)  (lipid particle)
   Genes: TGL5

4054. dihydroxyacetone phosphate acyltransferase (18:1), lipid particle
   oleoyl-CoA + dihydroxyacetone phosphate => CoA + acylglycerone phosphate (18:1)  (lipid particle)
   Genes: GPT2

4055. acyl dhap reductase (18:1), lipid particle
   H+ + acylglycerone phosphate (18:1) + NADPH => 1-acyl-sn-glycerol 3-phosphate (18:1) + NADP(+)  (lipid particle)
   Genes: AYR1

4056. diacylglycerol acyltransferase (1-16:0, 2-18:1, 3-18:1), lipid particle
   oleoyl-CoA + diglyceride (1-16:0, 2-18:1) => CoA + triglyceride (1-16:0, 2-18:1, 3-18:1)  (lipid particle)
   Genes: DGA1

4057. TAG lipase (1-16:0, 2-18:1, 3-18:1), lipid particle
   triglyceride (1-16:0, 2-18:1, 3-18:1) + H2O => H+ + oleate + diglyceride (1-16:0, 2-18:1)  (lipid particle)
   Genes: LDH1

4058. DAG lipase (1-16:0, 2-18:1), lipid particle
   diglyceride (1-16:0, 2-18:1) + H2O => H+ + oleate + 1-monoglyceride (16:0)  (lipid particle)
   Genes: TGL3

4059. MAG lipase (1-16:0), lipid particle
   H2O + 1-monoglyceride (16:0) => H+ + palmitate + glycerol  (lipid particle)
   Genes: YJU3

4060. TAG lipase (1-16:0, 2-18:1, 3-18:1), lipid particle
   triglyceride (1-16:0, 2-18:1, 3-18:1) + H2O => H+ + oleate + diglyceride (1-16:0, 2-18:1)  (lipid particle)
   Genes: TGL4

4061. TAG lipase (1-16:0, 2-18:1, 3-18:1), lipid particle
   triglyceride (1-16:0, 2-18:1, 3-18:1) + H2O => H+ + oleate + diglyceride (1-16:0, 2-18:1)  (lipid particle)
   Genes: TGL3

4062. TAG lipase (1-16:0, 2-18:1, 3-18:1), lipid particle
   triglyceride (1-16:0, 2-18:1, 3-18:1) + H2O => H+ + oleate + diglyceride (1-16:0, 2-18:1)  (lipid particle)
   Genes: TGL5

4063. diacylglycerol acyltransferase (1-16:1, 2-16:1, 3-18:1), lipid particle
   oleoyl-CoA + diglyceride (1-16:1, 2-16:1) => CoA + triglyceride (1-16:1, 2-16:1, 3-18:1)  (lipid particle)
   Genes: DGA1

4064. TAG lipase (1-16:1, 2-16:1, 3-18:1), lipid particle
   triglyceride (1-16:1, 2-16:1, 3-18:1) + H2O => H+ + oleate + diglyceride (1-16:1, 2-16:1)  (lipid particle)
   Genes: LDH1

4065. diacylglycerol acyltransferase (1-16:1, 2-16:1, 3-16:0), lipid particle
   palmitoyl-CoA + diglyceride (1-16:1, 2-16:1) => CoA + triglyceride (1-16:1, 2-16:1, 3-16:0)  (lipid particle)
   Genes: DGA1

4066. TAG lipase (1-16:1, 2-16:1, 3-16:0), lipid particle
   triglyceride (1-16:1, 2-16:1, 3-16:0) + H2O => H+ + palmitate + diglyceride (1-16:1, 2-16:1)  (lipid particle)
   Genes: LDH1

4067. diacylglycerol acyltransferase (1-16:1, 2-16:1, 3-16:1), lipid particle
   palmitoleoyl-CoA(4-) + diglyceride (1-16:1, 2-16:1) => CoA + triglyceride (1-16:1, 2-16:1, 3-16:1)  (lipid particle)
   Genes: DGA1

4068. TAG lipase (1-16:1, 2-16:1, 3-16:1), lipid particle
   triglyceride (1-16:1, 2-16:1, 3-16:1) + H2O => H+ + palmitoleate + diglyceride (1-16:1, 2-16:1)  (lipid particle)
   Genes: LDH1

4069. diacylglycerol acyltransferase (1-16:1, 2-16:1, 3-18:0), lipid particle
   stearoyl-CoA + diglyceride (1-16:1, 2-16:1) => CoA + triglyceride (1-16:1, 2-16:1, 3-18:0)  (lipid particle)
   Genes: DGA1

4070. TAG lipase (1-16:1, 2-16:1, 3-18:0), lipid particle
   triglyceride (1-16:1, 2-16:1, 3-18:0) + H2O => H+ + stearate + diglyceride (1-16:1, 2-16:1)  (lipid particle)
   Genes: LDH1

4071. DAG lipase (1-16:1, 2-16:1), lipid particle
   diglyceride (1-16:1, 2-16:1) + H2O => H+ + palmitoleate + 1-monoglyceride (16:1)  (lipid particle)
   Genes: ATG15

4072. MAG lipase (1-16:1), lipid particle
   H2O + 1-monoglyceride (16:1) => H+ + palmitoleate + glycerol  (lipid particle)
   Genes: YJU3

4073. DAG lipase (1-16:1, 2-16:1), lipid particle
   diglyceride (1-16:1, 2-16:1) + H2O => H+ + palmitoleate + 1-monoglyceride (16:1)  (lipid particle)
   Genes: TGL3

4074. TAG lipase (1-16:1, 2-16:1, 3-18:0), lipid particle
   triglyceride (1-16:1, 2-16:1, 3-18:0) + H2O => H+ + stearate + diglyceride (1-16:1, 2-16:1)  (lipid particle)
   Genes: TGL4

4075. TAG lipase (1-16:1, 2-16:1, 3-18:0), lipid particle
   triglyceride (1-16:1, 2-16:1, 3-18:0) + H2O => H+ + stearate + diglyceride (1-16:1, 2-16:1)  (lipid particle)
   Genes: TGL3

4076. TAG lipase (1-16:1, 2-16:1, 3-18:0), lipid particle
   triglyceride (1-16:1, 2-16:1, 3-18:0) + H2O => H+ + stearate + diglyceride (1-16:1, 2-16:1)  (lipid particle)
   Genes: TGL5

4077. TAG lipase (1-16:1, 2-16:1, 3-16:1), lipid particle
   triglyceride (1-16:1, 2-16:1, 3-16:1) + H2O => H+ + palmitoleate + diglyceride (1-16:1, 2-16:1)  (lipid particle)
   Genes: TGL4

4078. TAG lipase (1-16:1, 2-16:1, 3-16:1), lipid particle
   triglyceride (1-16:1, 2-16:1, 3-16:1) + H2O => H+ + palmitoleate + diglyceride (1-16:1, 2-16:1)  (lipid particle)
   Genes: TGL3

4079. TAG lipase (1-16:1, 2-16:1, 3-16:1), lipid particle
   triglyceride (1-16:1, 2-16:1, 3-16:1) + H2O => H+ + palmitoleate + diglyceride (1-16:1, 2-16:1)  (lipid particle)
   Genes: TGL5

4080. TAG lipase (1-16:1, 2-16:1, 3-16:0), lipid particle
   triglyceride (1-16:1, 2-16:1, 3-16:0) + H2O => H+ + palmitate + diglyceride (1-16:1, 2-16:1)  (lipid particle)
   Genes: TGL4

4081. TAG lipase (1-16:1, 2-16:1, 3-16:0), lipid particle
   triglyceride (1-16:1, 2-16:1, 3-16:0) + H2O => H+ + palmitate + diglyceride (1-16:1, 2-16:1)  (lipid particle)
   Genes: TGL3

4082. TAG lipase (1-16:1, 2-16:1, 3-16:0), lipid particle
   triglyceride (1-16:1, 2-16:1, 3-16:0) + H2O => H+ + palmitate + diglyceride (1-16:1, 2-16:1)  (lipid particle)
   Genes: TGL5

4083. TAG lipase (1-16:1, 2-16:1, 3-18:1), lipid particle
   triglyceride (1-16:1, 2-16:1, 3-18:1) + H2O => H+ + oleate + diglyceride (1-16:1, 2-16:1)  (lipid particle)
   Genes: TGL4

4084. TAG lipase (1-16:1, 2-16:1, 3-18:1), lipid particle
   triglyceride (1-16:1, 2-16:1, 3-18:1) + H2O => H+ + oleate + diglyceride (1-16:1, 2-16:1)  (lipid particle)
   Genes: TGL3

4085. TAG lipase (1-16:1, 2-16:1, 3-18:1), lipid particle
   triglyceride (1-16:1, 2-16:1, 3-18:1) + H2O => H+ + oleate + diglyceride (1-16:1, 2-16:1)  (lipid particle)
   Genes: TGL5

4086. diacylglycerol acyltransferase (1-16:1, 2-18:1, 3-18:1), lipid particle
   oleoyl-CoA + diglyceride (1-16:1, 2-18:1) => CoA + triglyceride (1-16:1, 2-18:1, 3-18:1)  (lipid particle)
   Genes: DGA1